A KEGG organism pathway
Organism: Hyphomicrobium sp. 1Nfss2.1 (Prokaryotes > Bacteria > Alphaproteobacteria > Hyphomicrobium)
Genes are placed on KEGG's reference pathway by orthology. The organism may not use every step.
Only part of this genome's gene assignments is listed here.

[Reactions]
L-Tyrosine <=> 3-(4-Hydroxyphenyl)pyruvate. L-Tyrosine + 2-Oxoglutarate <=> 3-(4-Hydroxyphenyl)pyruvate + L-Glutamate (R00734, EC 2.6.1.1, 2.6.1.9). Catalysed by aspartate aminotransferase: aatA (HNF_3761); histidinol-phosphate aminotransferase: HNF_1232, hisC (HNF_2111).

The pathway described above: Tyrosine metabolism - Hyphomicrobium sp. 1Nfss2.1
KEGG pathway hyph00350
Class: Metabolism > Amino acid metabolism
